pyrimidineribonucleotidesinterconversion in an organism or community that the file does not name
Subsystem of PlantCoreMetabolism v1.3.0 (NAMlab/PlantEd), a genome-scale metabolic model of an organism or community that the file does not name. It holds 6 reactions.

- ADP + CTP <=> 0.1 H+ + CDP + ATP in the plastid. CDPKIN-RXN:NIL (EC 2.7.4.6), no gene assigned.
- 0.15 H+ + ATP + UDP <=> ADP + UTP in the cytoplasm. UDPKIN-RXN:NIL (EC 2.7.4.6), no gene assigned.
- CTP + ADP <=> CDP + 0.1 H+ + ATP in the plastid. CDPKIN-RXN:NIL (EC 2.7.4.6), no gene assigned.
- 0.15 H+ + ATP + UDP <=> ADP + UTP in the cytoplasm. UDPKIN-RXN:NIL (EC 2.7.4.6), no gene assigned.
- CTP + ADP <=> CDP + 0.1 H+ + ATP in the plastid. CDPKIN-RXN:NIL (EC 2.7.4.6), no gene assigned.
- 0.15 H+ + ATP + UDP <=> ADP + UTP in the cytoplasm. UDPKIN-RXN:NIL (EC 2.7.4.6), no gene assigned.